AGORA2 Escherichia coli KTE24: Transport, periplasmatic (part 2 of 6)
Organism: Escherichia coli KTE24
1155 reactions.

178. L-alanyl-L-glutamine diffusion extracellular to periplasm (ALAGLNtex)
   L-alanyl-L-glutamine [extracellular space] <=> L-alanyl-L-glutamine [periplasm]

179. L-alanyl-L-glutamine transport via ABC system, periplasmatic (ALAGLNabcpp)
   L-alanyl-L-glutamine [periplasm] + ATP [cytosol] + H2O [cytosol] => ADP [cytosol] + L-alanyl-L-glutamine [cytosol] + H+ [cytosol] + phosphate [cytosol]

180. L-alanyl-L-glutamate diffusion extracellular to periplasm (ALAGLUtex)
   L-alanyl-L-glutamate [extracellular space] <=> L-alanyl-L-glutamate [periplasm]

181. L-alanyl-L-glutamate transport via ABC system, periplasmatic (ALAGLUabcpp)
   L-alanyl-L-glutamate [periplasm] + ATP [cytosol] + H2O [cytosol] => ADP [cytosol] + L-alanyl-L-glutamate [cytosol] + H+ [cytosol] + phosphate [cytosol]

182. L-alanylglycine diffusion extracellular to periplasm (ALAGLYtex)
   L-alanylglycine [extracellular space] <=> L-alanylglycine [periplasm]

183. L-alanylglycine transport via ABC system, periplasmatic (ALAGLYabcpp)
   L-alanylglycine [periplasm] + ATP [cytosol] + H2O [cytosol] => ADP [cytosol] + L-alanylglycine [cytosol] + H+ [cytosol] + phosphate [cytosol]

184. L-alanyl-L-histidine diffusion extracellular to periplasm (ALAHIStex)
   L-alanyl-L-histidine [extracellular space] <=> L-alanyl-L-histidine [periplasm]

185. L-alanyl-L-histidine transport via ABC system, periplasmatic (ALAHISabcpp)
   L-alanyl-L-histidine [periplasm] + ATP [cytosol] + H2O [cytosol] => ADP [cytosol] + L-alanyl-L-histidine [cytosol] + H+ [cytosol] + phosphate [cytosol]

186. L-alanyl-L-leucine diffusion extracellular to periplasm (ALALEUtex)
   L-alanyl-L-leucine [extracellular space] <=> L-alanyl-L-leucine [periplasm]

187. L-alanyl-L-leucine transport via ABC system, periplasmatic (ALALEUabcpp)
   L-alanyl-L-leucine [periplasm] + ATP [cytosol] + H2O [cytosol] => ADP [cytosol] + L-alanyl-L-leucine [cytosol] + H+ [cytosol] + phosphate [cytosol]

188. L-alanyl-L-threonine diffusion extracellular to periplasm (ALATHRtex)
   L-alanyl-L-threonine [extracellular space] <=> L-alanyl-L-threonine [periplasm]

189. L-alanyl-L-threonine transport via ABC system, periplasmatic (ALATHRabcpp)
   L-alanyl-L-threonine [periplasm] + ATP [cytosol] + H2O [cytosol] => ADP [cytosol] + L-alanyl-L-threonine [cytosol] + H+ [cytosol] + phosphate [cytosol]

190. D-alanine diffusion extracellular to periplasm (ALA_Dtex)
   D-alanine [extracellular space] <=> D-alanine [periplasm]

191. D-Alanine Transport via Proton Symport, periplasmatic (DALAt2rpp)
   D-alanine [periplasm] + H+ [periplasm] <=> D-alanine [cytosol] + H+ [cytosol]

192. L-alanine diffusion extracellular to periplasm (ALA_Ltex)
   L-alanine [extracellular space] <=> L-alanine [periplasm]

193. Transport of Alanine via Pat4, periplasmatic (ALAPAT4tepp)
   L-alanine [periplasm] <=> L-alanine [cytosol]

194. L-alanine transport in via proton symport, periplasmatic (ALAt2pp)
   L-alanine [periplasm] + H+ [periplasm] => L-alanine [cytosol] + H+ [cytosol]

195. Allantoin diffusion extracellular to periplasm (ALLTNtex)
   Allantoin [extracellular space] <=> Allantoin [periplasm]

196. Allatoin transport in via proton symport, periplasmatic (ALLTNt2rpp)
   Allantoin [periplasm] + H+ [periplasm] <=> Allantoin [cytosol] + H+ [cytosol]

197. 4-Hydroxyalprazolam Glucuronide diffusion extracellular to periplasm (ALPZ_4OH_GLCtex)
   4-Hydroxyalprazolam Glucuronide [extracellular space] <=> 4-Hydroxyalprazolam Glucuronide [periplasm]

198. Glucuronate transport in via proton symport 4-Hydroxyalprazolam Glucuronide, periplasmatic (ALPZ_4OH_GLCt2pp)
   4-Hydroxyalprazolam Glucuronide [periplasm] + H+ [periplasm] => 4-Hydroxyalprazolam Glucuronide [cytosol] + H+ [cytosol]

199. beta-glucuronidase reaction product export 4-Hydroxyalprazolam, periplasmatic (ALPZ_4OHtepp)
   4-Hydroxyalprazolam [cytosol] => 4-Hydroxyalprazolam [periplasm]

200. 4-Hydroxyalprazolam diffusion extracellular to periplasm (ALPZ_4OHtex)
   4-Hydroxyalprazolam [extracellular space] <=> 4-Hydroxyalprazolam [periplasm]

201. Alpha-Hydroxyalprazolam Glucuronide diffusion extracellular to periplasm (ALPZ_AOH_GLCtex)
   Alpha-Hydroxyalprazolam Glucuronide [extracellular space] <=> Alpha-Hydroxyalprazolam Glucuronide [periplasm]

202. Glucuronate transport in via proton symport Alpha-Hydroxyalprazolam Glucuronide, periplasmatic (ALPZ_AOH_GLCt2pp)
   Alpha-Hydroxyalprazolam Glucuronide [periplasm] + H+ [periplasm] => Alpha-Hydroxyalprazolam Glucuronide [cytosol] + H+ [cytosol]

203. beta-glucuronidase reaction product export Alpha-Hydroxyalprazolam, periplasmatic (ALPZ_AOHtepp)
   Alpha-Hydroxyalprazolam [cytosol] => Alpha-Hydroxyalprazolam [periplasm]

204. Alpha-Hydroxyalprazolam diffusion extracellular to periplasm (ALPZ_AOHtex)
   Alpha-Hydroxyalprazolam [extracellular space] <=> Alpha-Hydroxyalprazolam [periplasm]

205. Desmethylalfentanil Glucuronide (AM14 Glucuronide) diffusion extracellular to periplasm (AM14_GLCtex)
   Desmethylalfentanil Glucuronide (AM14 Glucuronide) [extracellular space] <=> Desmethylalfentanil Glucuronide (AM14 Glucuronide) [periplasm]

206. Glucuronate transport in via proton symport Desmethylalfentanil Glucuronide (AM14 Glucuronide), periplasmatic (AM14_GLCt2pp)
   Desmethylalfentanil Glucuronide (AM14 Glucuronide) [periplasm] + H+ [periplasm] => Desmethylalfentanil Glucuronide (AM14 Glucuronide) [cytosol] + H+ [cytosol]

207. beta-glucuronidase reaction product export Desmethylalfentanil (AM14), periplasmatic (AM14tepp)
   Desmethylalfentanil (AM14) [cytosol] => Desmethylalfentanil (AM14) [periplasm]

208. Desmethylalfentanil (AM14) diffusion extracellular to periplasm (AM14tex)
   Desmethylalfentanil (AM14) [extracellular space] <=> Desmethylalfentanil (AM14) [periplasm]

209. beta-glucuronidase reaction product export AM1c (cyclosporine), periplasmatic (AM1CCStepp)
   AM1c (cyclosporine) [cytosol] => AM1c (cyclosporine) [periplasm]

210. AM1c (cyclosporine) diffusion extracellular to periplasm (AM1CCStex)
   AM1c (cyclosporine) [extracellular space] <=> AM1c (cyclosporine) [periplasm]

211. AM1c-glucuronide (cyclosporine) diffusion extracellular to periplasm (AM1CGLCtex)
   AM1c-glucuronide (cyclosporine) [extracellular space] <=> AM1c-glucuronide (cyclosporine) [periplasm]

212. Glucuronate transport in via proton symport AM1c-glucuronide (cyclosporine), periplasmatic (AM1CGLCt2pp)
   AM1c-glucuronide (cyclosporine) [periplasm] + H+ [periplasm] => AM1c-glucuronide (cyclosporine) [cytosol] + H+ [cytosol]

213. N-(4-Hydroxyphenyl)Propanamide Glucuronide (AM5 Glucuronide) diffusion extracellular to periplasm (AM5_GLCtex)
   N-(4-Hydroxyphenyl)Propanamide Glucuronide (AM5 Glucuronide) [extracellular space] <=> N-(4-Hydroxyphenyl)Propanamide Glucuronide (AM5 Glucuronide) [periplasm]

214. Glucuronate transport in via proton symport N-(4-Hydroxyphenyl)Propanamide Glucuronide (AM5 Glucuronide), periplasmatic (AM5_GLCt2pp)
   N-(4-Hydroxyphenyl)Propanamide Glucuronide (AM5 Glucuronide) [periplasm] + H+ [periplasm] => N-(4-Hydroxyphenyl)Propanamide Glucuronide (AM5 Glucuronide) [cytosol] + H+ [cytosol]

215. beta-glucuronidase reaction product export N-(4-Hydroxyphenyl)Propanamide (AM5), periplasmatic (AM5tepp)
   N-(4-Hydroxyphenyl)Propanamide (AM5) [cytosol] => N-(4-Hydroxyphenyl)Propanamide (AM5) [periplasm]

216. N-(4-Hydroxyphenyl)Propanamide (AM5) diffusion extracellular to periplasm (AM5tex)
   N-(4-Hydroxyphenyl)Propanamide (AM5) [extracellular space] <=> N-(4-Hydroxyphenyl)Propanamide (AM5) [periplasm]

217. Desmethylnoralfentanil Glucuronide (AM6 Glucuronide) diffusion extracellular to periplasm (AM6_GLCtex)
   Desmethylnoralfentanil Glucuronide (AM6 Glucuronide) [extracellular space] <=> Desmethylnoralfentanil Glucuronide (AM6 Glucuronide) [periplasm]

218. Glucuronate transport in via proton symport Desmethylnoralfentanil Glucuronide (AM6 Glucuronide), periplasmatic (AM6_GLCt2pp)
   Desmethylnoralfentanil Glucuronide (AM6 Glucuronide) [periplasm] + H+ [periplasm] => Desmethylnoralfentanil Glucuronide (AM6 Glucuronide) [cytosol] + H+ [cytosol]

219. beta-glucuronidase reaction product export Desmethylnoralfentanil (AM6), periplasmatic (AM6tepp)
   Desmethylnoralfentanil (AM6) [cytosol] => Desmethylnoralfentanil (AM6) [periplasm]

220. Desmethylnoralfentanil (AM6) diffusion extracellular to periplasm (AM6tex)
   Desmethylnoralfentanil (AM6) [extracellular space] <=> Desmethylnoralfentanil (AM6) [periplasm]

221. Carboxylamiodarone Glucuronide (M19) diffusion extracellular to periplasm (AMIO_C_GLCtex)
   Carboxylamiodarone Glucuronide (M19) [extracellular space] <=> Carboxylamiodarone Glucuronide (M19) [periplasm]

222. Glucuronate transport in via proton symport Carboxylamiodarone Glucuronide (M19), periplasmatic (AMIO_C_GLCt2pp)
   Carboxylamiodarone Glucuronide (M19) [periplasm] + H+ [periplasm] => Carboxylamiodarone Glucuronide (M19) [cytosol] + H+ [cytosol]

223. beta-glucuronidase reaction product export Carboxylamiodarone (M12), periplasmatic (AMIO_Ctepp)
   Carboxylamiodarone (M12) [cytosol] => Carboxylamiodarone (M12) [periplasm]

224. Carboxylamiodarone (M12) diffusion extracellular to periplasm (AMIO_Ctex)
   Carboxylamiodarone (M12) [extracellular space] <=> Carboxylamiodarone (M12) [periplasm]

225. Amiodarone Glucuronide (M16) diffusion extracellular to periplasm (AMIO_GLCtex)
   Amiodarone Glucuronide (M16) [extracellular space] <=> Amiodarone Glucuronide (M16) [periplasm]

226. Glucuronate transport in via proton symport Amiodarone Glucuronide (M16), periplasmatic (AMIO_GLCt2pp)
   Amiodarone Glucuronide (M16) [periplasm] + H+ [periplasm] => Amiodarone Glucuronide (M16) [cytosol] + H+ [cytosol]

227. beta-glucuronidase reaction product export Amiodarone, periplasmatic (AMIOtepp)
   Amiodarone [cytosol] => Amiodarone [periplasm]

228. Amiodarone diffusion extracellular to periplasm (AMIOtex)
   Amiodarone [extracellular space] <=> Amiodarone [periplasm]

229. Amantadine M6 Glucuronide diffusion extracellular to periplasm (AMNTD_M6_GLCtex)
   Amantadine M6 Glucuronide [extracellular space] <=> Amantadine M6 Glucuronide [periplasm]

230. Glucuronate transport in via proton symport Amantadine M6 Glucuronide, periplasmatic (AMNTD_M6_GLCt2pp)
   Amantadine M6 Glucuronide [periplasm] + H+ [periplasm] => Amantadine M6 Glucuronide [cytosol] + H+ [cytosol]

231. beta-glucuronidase reaction product export Oxidation Product Of M3 M6, periplasmatic (AMNTD_M6tepp)
   Oxidation Product Of M3 M6 [cytosol] => Oxidation Product Of M3 M6 [periplasm]

232. Oxidation Product Of M3 M6 diffusion extracellular to periplasm (AMNTD_M6tex)
   Oxidation Product Of M3 M6 [extracellular space] <=> Oxidation Product Of M3 M6 [periplasm]

233. 4-Aminobenzoylglycine Glucuronide diffusion extracellular to periplasm (AMN_B_GLY_GLCtex)
   4-Aminobenzoylglycine Glucuronide [extracellular space] <=> 4-Aminobenzoylglycine Glucuronide [periplasm]

234. Glucuronate transport in via proton symport 4-Aminobenzoylglycine Glucuronide, periplasmatic (AMN_B_GLY_GLCt2pp)
   4-Aminobenzoylglycine Glucuronide [periplasm] + H+ [periplasm] => 4-Aminobenzoylglycine Glucuronide [cytosol] + H+ [cytosol]

235. beta-glucuronidase reaction product export 4-Aminobenzoylglycine, periplasmatic (AMN_B_GLYtepp)
   4-Aminobenzoylglycine [cytosol] => 4-Aminobenzoylglycine [periplasm]

236. 4-Aminobenzoylglycine diffusion extracellular to periplasm (AMN_B_GLYtex)
   4-Aminobenzoylglycine [extracellular space] <=> 4-Aminobenzoylglycine [periplasm]

237. 7-Amino Nitrozepam diffusion extracellular to periplasm (ANZPtex)
   7-Amino Nitrozepam [extracellular space] <=> 7-Amino Nitrozepam [periplasm]

238. L-arabinose diffusion extracellular to periplasm (ARAB_Ltex)
   L-arabinose [extracellular space] <=> L-arabinose [periplasm]

239. L-arabinose transport via ABC system, periplasmatic (ARBabcpp), EC 3.6.3.17
   L-arabinose [periplasm] + ATP [cytosol] + H2O [cytosol] => ADP [cytosol] + L-arabinose [cytosol] + H+ [cytosol] + phosphate [cytosol]

240. Arbutin diffusion extracellular to periplasm (ARBTtex)
   Arbutin [extracellular space] <=> Arbutin [periplasm]

241. arbutin transport via PEP:Pyr PTS, periplasmatic (ARBTptspp)
   Arbutin [periplasm] + Phosphoenolpyruvate [cytosol] => Arbutin 6-phosphate [cytosol] + Pyruvate [cytosol]

242. L-arginine diffusion extracellular to periplasm (ARG_Ltex)
   L-arginine [extracellular space] <=> L-arginine [periplasm]

243. Y+Lat2 Utilized Transport, periplasmatic (r1667pp)
   L-arginine [periplasm] + Ornithine [cytosol] <=> L-arginine [cytosol] + Ornithine [periplasm]

244. ornithine transport via ABC system, periplasmatic (ORNabcpp), EC 3.6.3.21
   ATP [cytosol] + H2O [cytosol] + Ornithine [periplasm] => ADP [cytosol] + H+ [cytosol] + Ornithine [cytosol] + phosphate [cytosol]

245. putrescine/ornithine antiporter, periplasmatic (PTRCORNt7pp)
   Ornithine [cytosol] + Putrescine [periplasm] <=> Ornithine [periplasm] + Putrescine [cytosol]

246. Ornithine diffusion extracellular to periplasm (ORNtex)
   Ornithine [extracellular space] <=> Ornithine [periplasm]

247. putrescine excretion (cytosol to extracellular), periplasmatic (PTRCtex2pp)
   Putrescine [cytosol] => Putrescine [periplasm]

248. Putrescine-ABC transport, periplasmatic (PTRCabcpp), EC 3.6.3.31
   ATP [cytosol] + H2O [cytosol] + Putrescine [periplasm] => ADP [cytosol] + H+ [cytosol] + phosphate [cytosol] + Putrescine [cytosol]

249. putrescine transport in via proton symport, periplasmatic (PTRCt2pp)
   H+ [periplasm] + Putrescine [periplasm] => H+ [cytosol] + Putrescine [cytosol]

250. Putrescine diffusion extracellular to periplasm (PTRCtex)
   Putrescine [extracellular space] <=> Putrescine [periplasm]

251. L-asparagine diffusion extracellular to periplasm (ASN_Ltex)
   L-asparagine [extracellular space] <=> L-asparagine [periplasm]

252. L-asparagine reversible transport via proton symport, periplasmatic (ASNt2rpp)
   L-asparagine [periplasm] + H+ [periplasm] <=> L-asparagine [cytosol] + H+ [cytosol]

253. arsenite diffusion extracellular to periplasm (ASO3tex)
   arsenite [extracellular space] <=> arsenite [periplasm]

254. arsenite transport via diffusion, periplasmatic (ASO3tpp)
   arsenite [periplasm] <=> arsenite [cytosol]

255. arsenate diffusion extracellular to periplasm (ASO4tex)
   arsenate [extracellular space] <=> arsenate [periplasm]

256. Arsenate transport via permease, periplasmatic (ASO4tpp)
   arsenate [periplasm] <=> arsenate [cytosol]

257. L-aspartate diffusion extracellular to periplasm (ASP_Ltex)
   L-aspartate [extracellular space] <=> L-aspartate [periplasm]

258. L-aspartate transport via ABC system, periplasmatic (ASPabcpp), EC 3.6.3.21
   L-aspartate [periplasm] + ATP [cytosol] + H2O [cytosol] => ADP [cytosol] + L-aspartate [cytosol] + H+ [cytosol] + phosphate [cytosol]

259. Aspartate transport via proton symport (2 H) irreversible, periplasmatic (ASPt2_2ipp)
   L-aspartate [periplasm] + 2 H+ [periplasm] => L-aspartate [cytosol] + 2 H+ [cytosol]

260. L-asparate transport via proton symport (3 H), periplasmatic (ASPt2_3pp)
   L-aspartate [periplasm] + 3 H+ [periplasm] => L-aspartate [cytosol] + 3 H+ [cytosol]

261. beta-glucuronidase reaction product export atorvastatin-acid, periplasmatic (ATVACIDtepp)
   atorvastatin-acid [cytosol] => atorvastatin-acid [periplasm]

262. atorvastatin-acid diffusion extracellular to periplasm (ATVACIDtex)
   atorvastatin-acid [extracellular space] <=> atorvastatin-acid [periplasm]

263. atorvastatin-acyl-glucuronide / G2 diffusion extracellular to periplasm (ATVACYLGLUCtex)
   atorvastatin-acyl-glucuronide / G2 [extracellular space] <=> atorvastatin-acyl-glucuronide / G2 [periplasm]

264. Glucuronate transport in via proton symport atorvastatin-acyl-glucuronide / G2, periplasmatic (ATVACYLGLUCt2pp)
   atorvastatin-acyl-glucuronide / G2 [periplasm] + H+ [periplasm] => atorvastatin-acyl-glucuronide / G2 [cytosol] + H+ [cytosol]

265. atorvastatin-ether-glucuronide -G1 diffusion extracellular to periplasm (ATVETHGLUCtex)
   atorvastatin-ether-glucuronide -G1 [extracellular space] <=> atorvastatin-ether-glucuronide -G1 [periplasm]

266. Glucuronate transport in via proton symport atorvastatin-ether-glucuronide -G1, periplasmatic (ATVETHGLUCt2pp)
   atorvastatin-ether-glucuronide -G1 [periplasm] + H+ [periplasm] => atorvastatin-ether-glucuronide -G1 [cytosol] + H+ [cytosol]

267. atorvastatin-lactone-ether-glucuronide / G3 diffusion extracellular to periplasm (ATVLACGLUCtex)
   atorvastatin-lactone-ether-glucuronide / G3 [extracellular space] <=> atorvastatin-lactone-ether-glucuronide / G3 [periplasm]

268. Glucuronate transport in via proton symport atorvastatin-lactone-ether-glucuronide / G3, periplasmatic (ATVLACGLUCt2pp)
   atorvastatin-lactone-ether-glucuronide / G3 [periplasm] + H+ [periplasm] => atorvastatin-lactone-ether-glucuronide / G3 [cytosol] + H+ [cytosol]

269. beta-glucuronidase reaction product export atorvastatin-lactone, periplasmatic (ATVLACtepp)
   atorvastatin-lactone [cytosol] => atorvastatin-lactone [periplasm]

270. atorvastatin-lactone diffusion extracellular to periplasm (ATVLACtex)
   atorvastatin-lactone [extracellular space] <=> atorvastatin-lactone [periplasm]

271. Bis-(P-Hydroxy-Phenyl)-Pyridyl-2-Methane Glucuronide diffusion extracellular to periplasm (BHPM_GLCtex)
   Bis-(P-Hydroxy-Phenyl)-Pyridyl-2-Methane Glucuronide [extracellular space] <=> Bis-(P-Hydroxy-Phenyl)-Pyridyl-2-Methane Glucuronide [periplasm]

272. Glucuronate transport in via proton symport Bis-(P-Hydroxy-Phenyl)-Pyridyl-2-Methane Glucuronide, periplasmatic (BHPM_GLCt2pp)
   Bis-(P-Hydroxy-Phenyl)-Pyridyl-2-Methane Glucuronide [periplasm] + H+ [periplasm] => Bis-(P-Hydroxy-Phenyl)-Pyridyl-2-Methane Glucuronide [cytosol] + H+ [cytosol]

273. beta-glucuronidase reaction product export (Bis-(P-Hydroxyphenyl)-Pyridyl-2-Methane, periplasmatic (BHPMtepp)
   (Bis-(P-Hydroxyphenyl)-Pyridyl-2-Methane [cytosol] => (Bis-(P-Hydroxyphenyl)-Pyridyl-2-Methane [periplasm]

274. (Bis-(P-Hydroxyphenyl)-Pyridyl-2-Methane diffusion extracellular to periplasm (BHPMtex)
   (Bis-(P-Hydroxyphenyl)-Pyridyl-2-Methane [extracellular space] <=> (Bis-(P-Hydroxyphenyl)-Pyridyl-2-Methane [periplasm]

275. beta-glucuronidase reaction product export BILR 355, periplasmatic (BILR_355tepp)
   BILR 355 [cytosol] => BILR 355 [periplasm]

276. BILR 355 diffusion extracellular to periplasm (BILR_355tex)
   BILR 355 [extracellular space] <=> BILR 355 [periplasm]

277. BILR M10 diffusion extracellular to periplasm (BILR_M10tex)
   BILR M10 [extracellular space] <=> BILR M10 [periplasm]

278. Glucuronate transport in via proton symport BILR M10, periplasmatic (BILR_M10t2pp)
   BILR M10 [periplasm] + H+ [periplasm] => BILR M10 [cytosol] + H+ [cytosol]

279. BILR M12 diffusion extracellular to periplasm (BILR_M12tex)
   BILR M12 [extracellular space] <=> BILR M12 [periplasm]

280. Glucuronate transport in via proton symport BILR M12, periplasmatic (BILR_M12t2pp)
   BILR M12 [periplasm] + H+ [periplasm] => BILR M12 [cytosol] + H+ [cytosol]

281. beta-glucuronidase reaction product export BILR M14, periplasmatic (BILR_M14tepp)
   BILR M14 [cytosol] => BILR M14 [periplasm]

282. BILR M14 diffusion extracellular to periplasm (BILR_M14tex)
   BILR M14 [extracellular space] <=> BILR M14 [periplasm]

283. BILR M15 diffusion extracellular to periplasm (BILR_M15tex)
   BILR M15 [extracellular space] <=> BILR M15 [periplasm]

284. Glucuronate transport in via proton symport BILR M15, periplasmatic (BILR_M15t2pp)
   BILR M15 [periplasm] + H+ [periplasm] => BILR M15 [cytosol] + H+ [cytosol]

285. BILR M16 diffusion extracellular to periplasm (BILR_M16tex)
   BILR M16 [extracellular space] <=> BILR M16 [periplasm]

286. Glucuronate transport in via proton symport BILR M16, periplasmatic (BILR_M16t2pp)
   BILR M16 [periplasm] + H+ [periplasm] => BILR M16 [cytosol] + H+ [cytosol]

287. beta-glucuronidase reaction product export BILR M7, periplasmatic (BILR_M7tepp)
   BILR M7 [cytosol] => BILR M7 [periplasm]

288. BILR M7 diffusion extracellular to periplasm (BILR_M7tex)
   BILR M7 [extracellular space] <=> BILR M7 [periplasm]

289. Bosentan Glucuronide diffusion extracellular to periplasm (BSN_GLCtex)
   Bosentan Glucuronide [extracellular space] <=> Bosentan Glucuronide [periplasm]

290. Glucuronate transport in via proton symport Bosentan Glucuronide, periplasmatic (BSN_GLCt2pp)
   Bosentan Glucuronide [periplasm] + H+ [periplasm] => Bosentan Glucuronide [cytosol] + H+ [cytosol]

291. beta-glucuronidase reaction product export Bosentan, periplasmatic (BSNtepp)
   Bosentan [cytosol] => Bosentan [periplasm]

292. Bosentan diffusion extracellular to periplasm (BSNtex)
   Bosentan [extracellular space] <=> Bosentan [periplasm]

293. Biotin diffusion extracellular to periplasm (BTNtex)
   Biotin [extracellular space] <=> Biotin [periplasm]

294. Biotin uptake via permease (reversible), periplasmatic (BTNT5rpp)
   Biotin [periplasm] <=> Biotin [cytosol]

295. butanesulfonate diffusion extracellular to periplasm (BUTSO3tex)
   butanesulfonate [extracellular space] <=> butanesulfonate [periplasm]

296. butanesulfonate transport via ABC system, periplasmatic (BUTSO3abcpp)
   ATP [cytosol] + butanesulfonate [periplasm] + H2O [cytosol] => ADP [cytosol] + butanesulfonate [cytosol] + H+ [cytosol] + phosphate [cytosol]

297. butyrate diffusion extracellular to periplasm (BUTtex)
   Butyrate [extracellular space] <=> Butyrate [periplasm]

298. Butyrate Transport via Proton Symport, Reversible, periplasmatic (BUTt2rpp)
   Butyrate [periplasm] + H+ [periplasm] <=> Butyrate [cytosol] + H+ [cytosol]

299. Benzamide transport via proton symport, periplasm (BZAMt2rpp)
   Benzamide [periplasm] + H+ [periplasm] <=> Benzamide [cytosol] + H+ [cytosol]

300. Benzoic Acid Glucuronide diffusion extracellular to periplasm (BZ_GLCtex)
   Benzoic Acid Glucuronide [extracellular space] <=> Benzoic Acid Glucuronide [periplasm]

301. Glucuronate transport in via proton symport Benzoic Acid Glucuronide, periplasmatic (BZ_GLCt2pp)
   Benzoic Acid Glucuronide [periplasm] + H+ [periplasm] => Benzoic Acid Glucuronide [cytosol] + H+ [cytosol]

302. beta-glucuronidase reaction product export Benzoate, periplasmatic (BZtepp)
   benzoate [cytosol] => benzoate [periplasm]

303. benzoate diffusion extracellular to periplasm (BZtex)
   benzoate [extracellular space] <=> benzoate [periplasm]

304. chenodeoxycholate diffusion extracellular to periplasm (C02528tex)
   chenodeoxycholate [extracellular space] <=> chenodeoxycholate [periplasm]

305. Bile acid transport, chenodeoxycholate, periplasmatic (BIACt2pp)
   chenodeoxycholate [periplasm] + H+ [periplasm] <=> chenodeoxycholate [cytosol] + H+ [cytosol]

306. calcium(2+) diffusion extracellular to periplasm (CA2tex), EC 3.6.3.8
   calcium(2+) [extracellular space] <=> calcium(2+) [periplasm]

307. Calcium transport via proton antiport, irreversible, periplasmatic (CAt4ipp)
   calcium(2+) [periplasm] + H+ [cytosol] => calcium(2+) [cytosol] + H+ [periplasm]

308. S-carboxy ibuprofen glucuronide diffusion extracellular to periplasm (CARIBUPGLU_Stex)
   S-carboxy ibuprofen glucuronide [extracellular space] <=> S-carboxy ibuprofen glucuronide [periplasm]

309. Glucuronate transport in via proton symport (in),S-carboxy ibuprofen glucuronide, periplasmatic (CARIBUPGLU_St2pp)
   S-carboxy ibuprofen glucuronide [periplasm] + H+ [periplasm] => S-carboxy ibuprofen glucuronide [cytosol] + H+ [cytosol]

310. beta-glucuronidase reaction product export,S-carboxy ibuprofen, periplasmatic (CARIBUP_Stepp)
   S-carboxy ibuprofen [cytosol] => S-carboxy ibuprofen [periplasm]

311. S-carboxy ibuprofen diffusion extracellular to periplasm (CARIBUP_Stex)
   S-carboxy ibuprofen [extracellular space] <=> S-carboxy ibuprofen [periplasm]

312. Cob(I)alamin diffusion extracellular to periplasm (CBL1tex)
   Cob(I)alamin [extracellular space] <=> Cob(I)alamin [periplasm]

313. Cob(1)alamin transport via ABC system, periplasmatic (CBL1abcpp), EC 3.6.3.33
   ATP [cytosol] + Cob(I)alamin [periplasm] + H2O [cytosol] => ADP [cytosol] + Cob(I)alamin [cytosol] + H+ [cytosol] + phosphate [cytosol]

314. Cobalamin secretion, periplasmatic (CBl1tepp)
   Cob(I)alamin [cytosol] => Cob(I)alamin [periplasm]

315. Cob(II)alamin diffusion extracellular to periplasm (CBL2tex)
   Cob(II)alamin [extracellular space] <=> Cob(II)alamin [periplasm]

316. Cob(II)alamin transport via ABC system, periplasmatic (CBL2abcpp)
   ATP [cytosol] + Cob(II)alamin [periplasm] + H2O [cytosol] => ADP [cytosol] + Cob(II)alamin [cytosol] + H+ [cytosol] + phosphate [cytosol]

317. Carbamazepine Glucuronide diffusion extracellular to periplasm (CBZ_GLCtex)
   Carbamazepine Glucuronide [extracellular space] <=> Carbamazepine Glucuronide [periplasm]

318. Glucuronate transport in via proton symport Carbamazepine Glucuronide, periplasmatic (CBZ_GLCt2pp)
   Carbamazepine Glucuronide [periplasm] + H+ [periplasm] => Carbamazepine Glucuronide [cytosol] + H+ [cytosol]

319. beta-glucuronidase reaction product export Carbamazepine, periplasmatic (CBZtepp)
   Carbamazepine [cytosol] => Carbamazepine [periplasm]

320. Carbamazepine diffusion extracellular to periplasm (CBZtex)
   Carbamazepine [extracellular space] <=> Carbamazepine [periplasm]

321. cadmium transport out via ABC system, periplasmatic (CD2abc1pp)
   ATP [cytosol] + Cadmium [cytosol] + H2O [cytosol] => ADP [cytosol] + Cadmium [periplasm] + H+ [cytosol] + phosphate [cytosol]

322. Cadmium diffusion extracellular to periplasm (CD2tex)
   Cadmium [extracellular space] <=> Cadmium [periplasm]

323. CD6168 Glucuronide diffusion extracellular to periplasm (CD6168_GLCtex)
   CD6168 Glucuronide [extracellular space] <=> CD6168 Glucuronide [periplasm]

324. Glucuronate transport in via proton symport CD6168 Glucuronide, periplasmatic (CD6168_GLCt2pp)
   CD6168 Glucuronide [periplasm] + H+ [periplasm] => CD6168 Glucuronide [cytosol] + H+ [cytosol]

325. beta-glucuronidase reaction product export CD6168, periplasmatic (CD6168tepp)
   CD6168 [cytosol] => CD6168 [periplasm]

326. CD6168 diffusion extracellular to periplasm (CD6168tex)
   CD6168 [extracellular space] <=> CD6168 [periplasm]

327. cellobiose diffusion extracellular to periplasm (CELLBtex)
   cellobiose [extracellular space] <=> cellobiose [periplasm]

328. cellobiose transport via PEPPyr PTS, periplasmatic (CELBptspp)
   cellobiose [periplasm] + Phosphoenolpyruvate [cytosol] => 6-Phospho-beta-D-glucosyl-(1,4)-D-glucose [cytosol] + Pyruvate [cytosol]

329. L-cysteinylglycine diffusion extracellular to periplasm (CGLYtex)
   L-cysteinylglycine [extracellular space] <=> L-cysteinylglycine [periplasm]

330. L-cysteinylglycine transport via ABC system, periplasmatic (CGLYabcpp)
   ATP [cytosol] + L-cysteinylglycine [periplasm] + H2O [cytosol] => ADP [cytosol] + L-cysteinylglycine [cytosol] + H+ [cytosol] + phosphate [cytosol]

331. Chloramphenicol 3-Glucuronide diffusion extracellular to periplasm (CHLPHNCL_GLCtex)
   Chloramphenicol 3-Glucuronide [extracellular space] <=> Chloramphenicol 3-Glucuronide [periplasm]

332. Glucuronate transport in via proton symport Chloramphenicol 3-Glucuronide, periplasmatic (CHLPHNCL_GLCt2pp)
   Chloramphenicol 3-Glucuronide [periplasm] + H+ [periplasm] => Chloramphenicol 3-Glucuronide [cytosol] + H+ [cytosol]

333. beta-glucuronidase reaction product export Chloramphenicol, periplasmatic (CHLPHNCLtepp)
   Chloramphenicol [cytosol] => Chloramphenicol [periplasm]

334. Chloramphenicol diffusion extracellular to periplasm (CHLPHNCLtex)
   Chloramphenicol [extracellular space] <=> Chloramphenicol [periplasm]

335. Cholate diffusion extracellular to periplasm (CHOLATEtex)
   Cholate [extracellular space] <=> Cholate [periplasm]

336. Bile acid transport, cholate, periplasmatic (BIACt1pp)
   Cholate [periplasm] + H+ [periplasm] <=> Cholate [cytosol] + H+ [cytosol]

337. Choline diffusion extracellular to periplasm (CHOLtex)
   Choline [extracellular space] <=> Choline [periplasm]

338. choline transport via proton symport, reversible, periplasmatic (CHLt2rpp)
   Choline [periplasm] + H+ [periplasm] <=> Choline [cytosol] + H+ [cytosol]

339. Citrate diffusion extracellular to periplasm (CITtex)
   Citrate [extracellular space] <=> Citrate [periplasm]

340. Citrate transport via succinate antiport, periplasmatic (CITt7pp)
   Citrate [periplasm] + Succinate [cytosol] <=> Citrate [cytosol] + Succinate [periplasm]

341. succinate transport via proton symport (2 H), periplasmatic (SUCCt2_2pp)
   2 H+ [periplasm] + Succinate [periplasm] => 2 H+ [cytosol] + Succinate [cytosol]

342. Succinate transport via diffusion, periplasmatic (SUCCtpp)
   Succinate [cytosol] <=> Succinate [periplasm]

343. Succintate transport via proton symport (3 H), periplasmatic (SUCCt2_3pp)
   3 H+ [periplasm] + Succinate [periplasm] => 3 H+ [cytosol] + Succinate [cytosol]

344. Succinate diffusion extracellular to periplasm (SUCCtex)
   Succinate [extracellular space] <=> Succinate [periplasm]

345. iron (III) dicitrate transport via ABC system, periplasmatic (FEDCabcpp)
   ATP [cytosol] + 2 Citrate [periplasm] + Fe3+ [periplasm] + H2O [cytosol] => ADP [cytosol] + 2 Citrate [cytosol] + Fe3+ [cytosol] + H+ [cytosol] + phosphate [cytosol]

346. Carboxycelecoxib Glucuronide diffusion extracellular to periplasm (CLCXB_C_GLCtex)
   Carboxycelecoxib Glucuronide [extracellular space] <=> Carboxycelecoxib Glucuronide [periplasm]

347. Glucuronate transport in via proton symport Carboxycelecoxib Glucuronide, periplasmatic (CLCXB_C_GLCt2pp)
   Carboxycelecoxib Glucuronide [periplasm] + H+ [periplasm] => Carboxycelecoxib Glucuronide [cytosol] + H+ [cytosol]

348. beta-glucuronidase reaction product export Carboxycelecoxib, periplasmatic (CLCXB_Ctepp)
   Carboxycelecoxib [cytosol] => Carboxycelecoxib [periplasm]

349. Carboxycelecoxib diffusion extracellular to periplasm (CLCXB_Ctex)
   Carboxycelecoxib [extracellular space] <=> Carboxycelecoxib [periplasm]

350. Celecoxib Glucuronide diffusion extracellular to periplasm (CLCXB_GLCtex)
   Celecoxib Glucuronide [extracellular space] <=> Celecoxib Glucuronide [periplasm]

351. Glucuronate transport in via proton symport Celecoxib Glucuronide, periplasmatic (CLCXB_GLCt2pp)
   Celecoxib Glucuronide [periplasm] + H+ [periplasm] => Celecoxib Glucuronide [cytosol] + H+ [cytosol]

352. beta-glucuronidase reaction product export Celecoxib, periplasmatic (CLCXBtepp)
   Celecoxib [cytosol] => Celecoxib [periplasm]

353. Celecoxib diffusion extracellular to periplasm (CLCXBtex)
   Celecoxib [extracellular space] <=> Celecoxib [periplasm]

354. beta-glucuronidase reaction product export Clopidogrel Carboxylic Acid, periplasmatic (CLOBI_Ctepp)
   Clopidogrel Carboxylic Acid [cytosol] => Clopidogrel Carboxylic Acid [periplasm]

355. Clopidogrel Carboxylic Acid diffusion extracellular to periplasm (CLOBI_Ctex)
   Clopidogrel Carboxylic Acid [extracellular space] <=> Clopidogrel Carboxylic Acid [periplasm]

356. Clopidogrel Acyl-Beta-D-Glucuronide diffusion extracellular to periplasm (CLOBI_GLCtex)
   Clopidogrel Acyl-Beta-D-Glucuronide [extracellular space] <=> Clopidogrel Acyl-Beta-D-Glucuronide [periplasm]

357. Glucuronate transport in via proton symport Clopidogrel Acyl-Beta-D-Glucuronide, periplasmatic (CLOBI_GLCt2pp)
   Clopidogrel Acyl-Beta-D-Glucuronide [periplasm] + H+ [periplasm] => Clopidogrel Acyl-Beta-D-Glucuronide [cytosol] + H+ [cytosol]

358. Chloride diffusion extracellular to periplasm (CLtex)
   Chloride [extracellular space] <=> Chloride [periplasm]

359. Major Facilitator(MFS) TCDB:2.A.1.14.6, periplasmatic (r2137pp)
   Chloride [periplasm] <=> Chloride [cytosol]

360. carbon dioxide diffusion extracellular to periplasm (CO2tex)
   CO2 [extracellular space] <=> CO2 [periplasm]

361. CO2 Transporter via Diffusion, periplasmatic (CO2tpp)
   CO2 [periplasm] <=> CO2 [cytosol]

362. Co2+ diffusion extracellular to periplasm (COBALT2tex)
   Co2+ [extracellular space] <=> Co2+ [periplasm]

363. cobalt transport in/out via permease (no H+), periplasmatic (COBALTt5pp)
   Co2+ [cytosol] <=> Co2+ [periplasm]

364. L-Carnitine diffusion extracellular to periplasm (CRNtex)
   L-Carnitine [extracellular space] <=> L-Carnitine [periplasm]

365. Carnitine/butyrobetaine antiporter, periplasmatic (CRNt7pp)
   L-Carnitine [periplasm] + gamma-butyrobetaine [cytosol] <=> L-Carnitine [cytosol] + gamma-butyrobetaine [periplasm]

366. gamma-butyrobetaine diffusion extracellular to periplasm (GBBTNtex)
   gamma-butyrobetaine [extracellular space] <=> gamma-butyrobetaine [periplasm]

367. beta-glucuronidase reaction product export cerivastatin-M1, periplasmatic (CRVSM1tepp)
   cerivastatin-M1 [cytosol] => cerivastatin-M1 [periplasm]

368. cerivastatin-M1 diffusion extracellular to periplasm (CRVSM1tex)
   cerivastatin-M1 [extracellular space] <=> cerivastatin-M1 [periplasm]

369. beta-glucuronidase reaction product export cerivastatin-M23, periplasmatic (CRVSM23tepp)
   cerivastatin-M23 [cytosol] => cerivastatin-M23 [periplasm]

370. cerivastatin-M23 diffusion extracellular to periplasm (CRVSM23tex)
   cerivastatin-M23 [extracellular space] <=> cerivastatin-M23 [periplasm]

371. cytosine diffusion extracellular to periplasm (CSNtex)
   cytosine [extracellular space] <=> cytosine [periplasm]

372. cytosine transport in via proton symport, periplasmatic (CSNt2pp)
   cytosine [periplasm] + H+ [periplasm] => cytosine [cytosol] + H+ [cytosol]

373. crotonobetaine diffusion extracellular to periplasm (CTBTtex)
   crotonobetaine [extracellular space] <=> crotonobetaine [periplasm]

374. Crotonobetaine transport, periplasmatic (CTBTtpp)
   crotonobetaine [cytosol] => crotonobetaine [periplasm]

375. Cu2+ diffusion extracellular to periplasm (CU2tex)
   Cu2+ [extracellular space] <=> Cu2+ [periplasm]

376. Copper transport via ABC system, periplasmatic (Cuabcpp)
   ATP [cytosol] + Cu2+ [periplasm] + H2O [cytosol] => ADP [cytosol] + Cu2+ [cytosol] + H+ [cytosol] + phosphate [cytosol]